Cardiolipin Biosynthesis CL(a-13:0/18:2(9Z,11Z)/i-17:0/a-17:0)[rac] (SMP0406749)

Organism: Mus musculus
Category: Metabolite Pathway / Metabolic

Description:
Cardiolipin (CL) is an important component of the inner mitochondrial membrane where it constitutes about 20% of the total lipid composition. It is essential for the optimal function of numerous enzymes that are involved in mitochondrial energy metabolism (Wikipedia). Cardiolipin biosynthesis occurs mainly in the mitochondria, but there also exists an alternative synthesis route for CDP-diacylglycerol that takes place in the endoplasmic reticulum. This second route may supplement this pathway. All membrane-localized enzymes are coloured dark green in the image. First, dihydroxyacetone phosphate (or glycerone phosphate) from glycolysis is used by the cytosolic enzyme glycerol-3-phosphate dehydrogenase [NAD(+)] to synthesize sn-glycerol 3-phosphate. Second, the mitochondrial outer membrane enzyme glycerol-3-phosphate acyltransferase esterifies an acyl-group to the sn-1 position of sn-glycerol 3-phosphate to form 1-acyl-sn-glycerol 3-phosphate (lysophosphatidic acid or LPA). Third, the enzyme 1-acyl-sn-glycerol-3-phosphate acyltransferase converts LPA into phosphatidic acid (PA or 1,2-diacyl-sn-glycerol 3-phosphate) by esterifying an acyl-group to the sn-2 position of the glycerol backbone. PA is then transferred to the inner mitochondrial membrane to continue cardiolipin synthesis. Fourth, magnesium-dependent phosphatidate cytidylyltransferase catalyzes the conversion of PA into CDP-diacylglycerol. Fifth, CDP-diacylglycerol--glycerol-3-phosphate 3-phosphatidyltransferase synthesizes phosphatidylglycerophosphate (PGP). Sixth, phosphatidylglycerophosphatase and protein-tyrosine phosphatase dephosphorylates PGP to form phosphatidylglycerol (PG). Last, cardiolipin synthase catalyzes the synthesis of cardiolipin by transferring a phosphatidyl group from a second CDP-diacylglycerol to PG. It requires a divalent metal cation cofactor.

Proteins:
Glycerol-3-phosphate dehydrogenase [NAD(+)], cytoplasmic (Gpd1, P13707); Glycerol-3-phosphate dehydrogenase [NAD(+)], cytoplasmic (Gpd1, Q5DTS5); 1-Acyl-sn-glycerol-3-phosphate acyltransferase epsilon (Agpat5, Q9D1E8); 1-acyl-sn-glycerol-3-phosphate acyltransferase epsilon (Agpat5, Q8CGN6); Phosphatidate cytidylyltransferase 2 (Cds2, Q99L43); Phosphatidate cytidylyltransferase 2 (Cds2, Q6NSU1); CDP-diacylglycerol--glycerol-3-phosphate 3-phosphatidyltransferase, mitochondrial (Pgs1, Q8BHF7); CDP-diacylglycerol--glycerol-3-phosphate 3-phosphatidyltransferase, mitochondrial (Pgs1, Q8R4R7); Phosphatidylglycerophosphatase and protein-tyrosine phosphatase 1 (Ptpmt1, Q66GT5); Phosphatidylglycerophosphatase and protein-tyrosine phosphatase 1 (Ptpmt1, Q9D622); Glycerol-3-phosphate acyltransferase; Cardiolipin synthase

Genes in the diagram:
Gpam, Crls1

Metabolites:
(9Z,11Z)-Octadecadienoyl-CoA; Anteisotridecanoyl-CoA; CDP-DG(a-13:0/18:2(9Z,11Z)); CDP-DG(i-17:0/a-17:0); Coenzyme A; Cytidine monophosphate; Cytidine triphosphate; Dihydroxyacetone phosphate; Glycerol 3-phosphate; Hydrogen Ion; LysoPA(a-13:0/0:0); NAD; NADH; PA(a-13:0/18:2(9Z,11Z)); PG(16:0/16:0); PGP(a-13:0/18:2(9Z,11Z)); Phosphate; Pyrophosphate; Water

Reactions among these elements:
1. Dihydroxyacetone phosphate + NADH => Glycerol 3-phosphate + NAD; enzyme: Glycerol-3-phosphate dehydrogenase [NAD(+)], cytoplasmic (Gpd1)
2. Anteisotridecanoyl-CoA + Glycerol 3-phosphate => Coenzyme A + LysoPA(a-13:0/0:0); enzyme: Glycerol-3-phosphate acyltransferase
3. LysoPA(a-13:0/0:0) + (9Z,11Z)-Octadecadienoyl-CoA => PA(a-13:0/18:2(9Z,11Z)) + Coenzyme A; enzyme: 1-Acyl-sn-glycerol-3-phosphate acyltransferase epsilon
4. Cytidine triphosphate + PA(a-13:0/18:2(9Z,11Z)) => Pyrophosphate + CDP-DG(a-13:0/18:2(9Z,11Z)); enzyme: Phosphatidate cytidylyltransferase 2
5. CDP-DG(a-13:0/18:2(9Z,11Z)) + Glycerol 3-phosphate => PGP(a-13:0/18:2(9Z,11Z)) + Cytidine monophosphate; enzyme: CDP-diacylglycerol--glycerol-3-phosphate 3-phosphatidyltransferase, mitochondrial

References:
PMID 3027100, PMID 3755721, PMID 3015943, PMID 1721057, PMID 16682971, PMID 16141072